A KEGG organism pathway
Organism: Salmonella enterica subsp. enterica serovar Agona SL483 (Prokaryotes > Bacteria > Enterobacteria > Salmonella)
The steps and any description are KEGG's general ones. This genome's genes are matched to them by orthology.

Reactions
- Cyclohexane-1-carboxylate => trans-4-Hydroxycyclohexanecarboxylate. Cyclohexane-1-carboxylate + 2 Reduced ferredoxin + Oxygen + 2 H+ <=> trans-4-Hydroxycyclohexanecarboxylate + 2 Oxidized ferredoxin + H2O (R13327, EC 1.14.15.40). Catalysed by ferredoxin, 2Fe-2S: fdx (SeAg_B2693).
- 3-Oxoadipyl-CoA => Succinyl-CoA + Acetyl-CoA. Succinyl-CoA + Acetyl-CoA <=> CoA + 3-Oxoadipyl-CoA (R00829, EC 2.3.1.16). Catalysed by acetyl-CoA acyltransferase: fadI (SeAg_B2529), fadA (SeAg_B4212).
- 3-Hydroxypimeloyl-CoA => 3-Oxopimeloyl-CoA. 3-Hydroxypimeloyl-CoA + NAD+ <=> 3-Oxopimeloyl-CoA + NADH + H+ (R05305, EC 1.1.1.35). Catalysed by 3-hydroxyacyl-CoA dehydrogenase / enoyl-CoA hydratase / 3-hydroxybutyryl-CoA epimerase: fadJ (SeAg_B2528); 3-hydroxyacyl-CoA dehydrogenase / enoyl-CoA hydratase / 3-hydroxybutyryl-CoA epimerase / enoyl-CoA isomerase: fadB (SeAg_B4213).
- 3-Oxopimeloyl-CoA => Glutaryl-CoA. 3-Oxopimeloyl-CoA + CoA <=> Glutaryl-CoA + Acetyl-CoA (R05586, EC 2.3.1.16). Catalysed by acetyl-CoA acyltransferase: fadI, fadA.
- Crotonoyl-CoA => (S)-3-Hydroxybutanoyl-CoA. (S)-3-Hydroxybutanoyl-CoA <=> Crotonoyl-CoA + H2O (R03026, EC 4.2.1.17). Catalysed by 3-hydroxyacyl-CoA dehydrogenase / enoyl-CoA hydratase / 3-hydroxybutyryl-CoA epimerase: fadJ; 3-hydroxyacyl-CoA dehydrogenase / enoyl-CoA hydratase / 3-hydroxybutyryl-CoA epimerase / enoyl-CoA isomerase: fadB.
- Acetoacetyl-CoA => Acetyl-CoA. 2 Acetyl-CoA <=> CoA + Acetoacetyl-CoA (R00238, EC 2.3.1.16, 2.3.1.9). Catalysed by acetyl-CoA C-acetyltransferase: SeAg_B3171; acetyl-CoA acyltransferase: fadI, fadA.
- Glutaconyl-1-CoA => Crotonoyl-CoA. Glutaconyl-1-CoA <=> Crotonoyl-CoA + CO2 (R03028, EC 1.3.8.6, 7.2.4.5). Catalysed by carboxybiotin decarboxylase: SeAg_B0061, SeAg_B0804, SeAg_B3542.
- 3-Hydroxybenzoate => 2,5-Dihydroxybenzoate. 3-Hydroxybenzoate + Oxygen + NADH + H+ <=> 2,5-Dihydroxybenzoate + NAD+ + H2O (R02589, EC 1.14.13.24). Catalysed by 3-hydroxybenzoate 6-monooxygenase: SeAg_B2321.

Name of this pathway: Benzoate degradation - Salmonella enterica subsp. enterica serovar Agona SL483
KEGG pathway sea00362
Class: Metabolism > Xenobiotics biodegradation and metabolism
